One subsystem of Path2Models BMID000000141595, a genome-scale metabolic model of Nitratifractor salsuginis (strain DSM 16511 / JCM 12458 / E9I37-1): 8 reactions and 5 genes.
The model assigns no subsystems; reactions are grouped by the KEGG pathway of their KEGG reaction, so a group may be only a fragment of its pathway. Arrows are two-way because the pipeline did not curate directions.

1. L-tyrosine:2-oxoglutarate aminotransferase, EC 2.6.1.1, 2.6.1.5, 2.6.1.57, 2.6.1.9
   2-oxoglutarate + L-tyrosine zwitterion ⇌ 3-(4-hydroxyphenyl)pyruvate + L-glutamate  (intracellular)
   Genes: Nitsa_1490 or Nitsa_0295 or MetaCyc_GHWN_1521_MONOMER

2. L-Tyrosine:oxygen oxidoreductase (deaminating), EC 1.4.3.2
   H(+) + H2O + dioxygen + L-tyrosine zwitterion ⇌ H(+) + NH4(+) + 3-(4-hydroxyphenyl)pyruvate + hydrogen peroxide  (intracellular)
   Genes: Nitsa_0295 or Nitsa_1490

3. L-tyrosine:pyruvate aminotransferase, EC 2.6.1.58
   pyruvate + L-tyrosine zwitterion ⇌ 3-(4-hydroxyphenyl)pyruvate + L-alanine zwitterion  (intracellular)
   Genes: Nitsa_0295 or Nitsa_1490

4. 4-Hydroxyphenylpyruvate:oxygen oxidoreductase (hydroxylating,decarboxylating), EC 1.13.11.27
   CO(2) + homogentisate ⇌ 3-(4-hydroxyphenyl)pyruvate + dioxygen  (intracellular)

5. Homogentisate:oxygen 1,2-oxidoreductase (decyclizing), EC 1.13.11.5
   H(+) + 4-maleylacetoacetate ⇌ homogentisate + dioxygen  (intracellular)

6. R03943, EC 2.1.1.-
   H(+) + S-adenosyl-L-homocysteine + Hordenine ⇌ S-adenosyl-L-methionine + N-methyltyraminium  (intracellular)
   Genes: Nitsa_1542

7. 4-Maleylacetoacetate cis-trans-isomerase, EC 5.2.1.2
   4-maleylacetoacetate ⇌ 4-fumarylacetoacetate(2-)  (intracellular)

8. 4-fumarylacetoacetate fumarylhydrolase, EC 3.7.1.2
   H2O + 4-fumarylacetoacetate(2-) ⇌ H(+) + acetoacetate + fumarate(2-)  (intracellular)
   Genes: MetaCyc_GHWN_1736_MONOMER

Subsystem: Tyrosine metabolism